One subsystem of EMBL GEMs Mycobacterium rhodesiae JS60, a genome-scale metabolic model of Mycobacterium rhodesiae JS60: 3 reactions and 5 genes.
The model file names no subsystems; reactions are grouped by the subsystem or pathway that their identifiers have in BiGG, VMH, KEGG or MetaCyc, so a group may be only a fragment of its pathway.

- L-Alanine + H2O + Nicotinamide adenine dinucleotide → H+ + Nicotinamide adenine dinucleotide - reduced + Ammonium + Pyruvate in the cytosol. L-alanine dehydrogenase (EC 1.4.1.1), encoded by WP_005148723.1.
- Glyceraldehyde 3-phosphate + L-Glutamine + Alpha-D-Ribose 5-phosphate → L-Glutamate + H+ + 3 H2O + Phosphate + Pyridoxal 5'-phosphate in the cytosol. Pyridoxal-5-phosphate synthase, encoded by WP_005146003.1 and WP_005146006.1.
- N2-Acetyl-L-ornithine + L-Glutamate ⇌ N-Acetyl-L-glutamate + Ornithine in the cytosol. Ornithine transacetylase (EC 2.3.1.35), encoded by WP_005140302.1 or WP_085976136.1.

Genes: WP_005148723.1, WP_005140302.1, WP_085976136.1, WP_005146003.1, WP_005146006.1

Subsystem: Amino Acid Metabolism